One subsystem of Path2Models BMID000000142622, a genome-scale metabolic model of Mycobacterium tuberculosis RGTB423: 26 reactions and 21 genes.
The model assigns no subsystems; reactions are grouped by the KEGG pathway of their KEGG reaction, so a group may be only a fragment of its pathway. Arrows are two-way because the pipeline did not curate directions.

1. Urea amidohydrolase, EC 3.5.1.5
   2 H(+) + urea + H2O ⇌ CO(2) + 2 NH4(+)  (intracellular)
   Genes: MRGA423_11550 or MRGA423_11555 or MRGA423_11560

2. L-Glutamate:ammonia ligase (ADP-forming), EC 6.3.1.2
   H(+) + L-glutamine zwitterion + ADP + phosphate ⇌ NH4(+) + ATP + L-glutamate  (intracellular)
   Genes: MRGA423_11725 or MRGA423_13810

3. (S)-1-pyrroline-5-carboxylate:NAD+ oxidoreductase, EC 1.5.1.-, 1.5.1.12
   2 H2O + (S)-1-pyrroline-5-carboxylate + NAD(+) ⇌ H(+) + NADH(2-) + L-glutamate  (intracellular)
   Genes: MRGA423_07425

4. (S)-1-pyrroline-5-carboxylate:NADP+ oxidoreductase, EC 1.5.1.12
   2 H2O + (S)-1-pyrroline-5-carboxylate + NADP(+) ⇌ H(+) + NADPH + L-glutamate  (intracellular)
   Genes: MRGA423_07425

5. acetyl-CoA:L-glutamate N-acetyltransferase, EC 2.1.4.1, 2.3.1.1
   H(+) + CoA + N-acetyl-L-glutamate(2-) ⇌ acetyl-CoA(4-) + L-glutamate  (intracellular)
   Genes: MRGA423_10335 or MRGA423_17060

6. N2-Acetyl-L-ornithine:L-glutamate N-acetyltransferase, EC 2.3.1.35
   L-ornithinium(1+) + N-acetyl-L-glutamate(2-) ⇌ N(2)-acetyl-L-ornithine zwitterion + L-glutamate  (intracellular)
   Genes: MRGA423_10335

7. N2-Acetyl-L-ornithine amidohydrolase, EC 3.5.1.14, 3.5.1.16
   H2O + N(2)-acetyl-L-ornithine zwitterion ⇌ L-ornithinium(1+) + acetate  (intracellular)
   Genes: MRGA423_10335

8. Carbamoyl-phosphate:L-ornithine carbamoyltransferase, EC 2.1.3.3
   H(+) + L-citrulline zwitterion + phosphate ⇌ L-ornithinium(1+) + carbamoyl phosphate(2-)  (intracellular)
   Genes: MRGA423_10350

9. L-Ornithine:2-oxo-acid aminotransferase, EC 2.6.1.13
   L-ornithinium(1+) + 2-oxoglutarate ⇌ L-glutamic 5-semialdehyde zwitterion + L-glutamate  (intracellular)
   Genes: MRGA423_14435 or MRGA423_14440

10. L-Glutamate 5-semialdehyde:NAD+ oxidoreductase, EC 1.5.1.12
   H2O + L-glutamic 5-semialdehyde zwitterion + NAD(+) ⇌ 2 H(+) + NADH(2-) + L-glutamate  (intracellular)
   Genes: MRGA423_07425

11. ATP:L-glutamate 5-phosphotransferase, EC 2.7.2.11
   ATP + L-glutamate ⇌ L-gamma-glutamyl phosphate(2-) + ADP  (intracellular)
   Genes: MRGA423_15205

12. L-glutamate-5-semialdehyde:NADP+ 5-oxidoreductase (phosphorylating), EC 1.2.1.41
   H(+) + L-gamma-glutamyl phosphate(2-) + NADPH ⇌ L-glutamic 5-semialdehyde zwitterion + NADP(+) + phosphate  (intracellular)
   Genes: MRGA423_15125

13. L-1-Pyrroline-3-hydroxy-5-carboxylate:NADP+ oxidoreductase, EC 1.5.1.12
   2 H2O + NADP(+) + 1-pyrroline-3-hydroxy-5-carboxylate ⇌ H(+) + 4-hydroxy-L-glutamate(1-) + NADPH  (intracellular)
   Genes: MRGA423_07425

14. L-1-Pyrroline-3-hydroxy-5-carboxylate:NAD+ oxidoreductase, EC 1.5.1.-, 1.5.1.12
   2 H2O + NAD(+) + 1-pyrroline-3-hydroxy-5-carboxylate ⇌ H(+) + NADH(2-) + 4-hydroxy-L-glutamate(1-)  (intracellular)
   Genes: MRGA423_07425

15. L-erythro-4-Hydroxyglutamate:NAD+ oxidoreductase, EC 1.5.1.12, 1.5.99.8
   H2O + L-4-hydroxyglutamate semialdehyde + NAD(+) ⇌ 2 H(+) + NADH(2-) + 4-hydroxy-L-glutamate(1-)  (intracellular)
   Genes: MRGA423_07425 or MRGA423_07430

16. L-Proline:NAD+ 5-oxidoreductase, EC 1.5.1.2, 1.5.99.8
   H(+) + H(+) + NADH(2-) + (S)-1-pyrroline-5-carboxylate ⇌ L-proline + NAD(+)  (intracellular)
   Genes: MRGA423_07430

17. L-glutamate:NAD+ oxidoreductase (deaminating), EC 1.4.1.2, 1.4.1.3, 1.4.1.4
   H2O + NAD(+) + L-glutamate ⇌ H(+) + NADH(2-) + NH4(+) + 2-oxoglutarate  (intracellular)
   Genes: MRGA423_24360

18. L-Glutamate:NADP+ oxidoreductase (deaminating), EC 1.4.1.13, 1.4.1.2, 1.4.1.3, 1.4.1.4
   H2O + NADP(+) + L-glutamate ⇌ H(+) + NH4(+) + 2-oxoglutarate + NADPH  (intracellular)
   Genes: MRGA423_24360

19. 4-Guanidinobutanamide amidohydrolase, EC 3.5.1.4
   H2O + 4-guanidiniumylbutanamide(1+) ⇌ 4-guanidinobutanoic acid zwitterion + NH4(+)  (intracellular)
   Genes: MRGA423_07885 or MRGA423_17890 or MRGA423_21265

20. L-Glutamine amidohydrolase, EC 1.4.1.13, 1.4.7.1, 3.5.1.2, 3.5.1.38, 4.3.3.6, 6.3.5.4, 6.3.5.5
   H2O + L-glutamine zwitterion ⇌ NH4(+) + L-glutamate  (intracellular)
   Genes: MRGA423_11725 or MRGA423_13810

21. L-proline:(acceptor) oxidoreductase, EC 1.5.99.8
   H(+) + AH2 + (S)-1-pyrroline-5-carboxylate ⇌ L-proline + an oxidized electron acceptor  (intracellular)
   Genes: MRGA423_07430

22. R00135, EC 3.4.11.5
   H2O + a peptide ⇌ L-proline + a peptide  (intracellular)
   Genes: MRGA423_05265

23. L-Proline:NADP+ 5-oxidoreductase, EC 1.5.1.2
   2 H(+) + (S)-1-pyrroline-5-carboxylate + NADPH ⇌ L-proline + NADP(+)  (intracellular)
   Genes: MRGA423_07430

24. ATP:N-acetyl-L-glutamate 5-phosphotransferase, EC 2.7.2.8
   ATP + N-acetyl-L-glutamate(2-) ⇌ N-acetyl-L-gamma-glutamyl phosphate(3-) + ADP  (intracellular)
   Genes: MRGA423_10340

25. S-adenosylmethioninamine:spermidine 3-aminopropyltransferase, EC 2.5.1.16, 2.5.1.22
   H(+) + 5'-S-methyl-5'-thioadenosine + spermine(4+) ⇌ spermidine(3+) + S-adenosylmethioninaminium  (intracellular)
   Genes: MRGA423_16265

26. S-adenosylmethioninamine:putrescine 3-aminopropyltransferase, EC 2.5.1.16
   H(+) + spermidine(3+) + 5'-S-methyl-5'-thioadenosine ⇌ putrescine + S-adenosylmethioninaminium  (intracellular)
   Genes: MRGA423_16265

Subsystem: Arginine and proline metabolism